A KEGG organism pathway
Organism: Chlamydia trachomatis L1/224 (Prokaryotes > Bacteria > Chlamydiota > Chlamydia)
Derived from the reference map by orthology, which does not show that the pathway is active here.

Reactions:
* Malonyl-CoA + Acyl-carrier protein => Malonyl-[acyl-carrier protein]. Malonyl-CoA + Acyl-carrier protein <=> CoA + Malonyl-[acyl-carrier protein] (R01626, EC 2.3.1.39). Catalysed by [acyl-carrier-protein] S-malonyltransferase: L1224_00243.
* Apo-[acyl-carrier protein] => Acyl-carrier protein. CoA + Apo-[acyl-carrier protein] <=> Adenosine 3',5'-bisphosphate + Acyl-carrier protein (R01625, EC 2.7.8.7). Catalysed by holo-[acyl-carrier protein] synthase: L1224_00101.

Other genes on the map:
* L1224_00241: acyl carrier protein [K02078]

Name of this pathway: Mycolic acid biosynthesis - Chlamydia trachomatis L1/224
KEGG pathway ctlx00074
Class: Metabolism > Lipid metabolism
